One subsystem of allOutput (diCenzo-GC/S_meliloti_pSymA_swapping), a genome-scale metabolic model of an organism or community that the file does not name: 6 reactions and 20 genes.
The model file names no subsystems; reactions are grouped by the subsystem or pathway that their identifiers have in BiGG, VMH, KEGG or MetaCyc, so a group may be only a fragment of its pathway.

1. ATP:glycerol 3-phosphotransferase, EC 2.7.1.30
   ATP + Glycerol <=> ADP + Glycerol-3-phosphate  (cytosol)
   Genes: Annotation_Ak83.CDS.10062

2. Glycerol:NAD+ oxidoreductase, EC 1.1.1.6
   NAD + Glycerol <=> NADH + H+ + Glycerone  (cytosol)
   Genes: smc02038 or (smc02038)

3. ATP:glycerone phosphotransferase, EC 2.7.1.29
   ATP + Glycerone <=> ADP + Glycerone-phosphate  (cytosol)
   Genes: Annotation_Ak83.CDS.9755 or (Annotation_Ak83.CDS.9350 or Annotation_Ak83.CDS.9348) or (Annotation_Ak83.CDS.9347 or Annotation_Ak83.CDS.9349)

4. Glycerol:NAD+ oxidoreductase, EC 1.1.1.-, 1.1.1.1, 1.1.1.21
   NAD + Glycerol <=> NADH + H+ + D-Glyceraldehyde  (cytosol)
   Genes: (smc00105 or smc00680 or smc01816 or smc03929 or smc04270 or Annotation_Ak83.CDS.7927 or smc01582) or ((smc00105 or smc00680 or smc01816 or smc03929 or smc04270 or smc01582))

5. D-Glyceraldehyde:NAD+ oxidoreductase, EC 1.2.1.3
   NAD + H2O + D-Glyceraldehyde => NADH + 2 H+ + Glycerate  (cytosol)
   Genes: (Annotation_Ak83.CDS.8946 or Annotation_Ak83.CDS.7950) or ((Annotation_Ak83.CDS.8088 or Annotation_Ak83.CDS.9067))

6. UDP-sulfoquinovose:diacylglycerol alpha-D-sulfoquinovosyltransferase, EC 2.4.1.-
   1,2-Diacyl-sn-glycerol dioctadec-11-enoyl + UDP-6-sulfoquinovose <=> H+ + UDP + SQDG  (cytosol)
   Genes: (smc04081 and smc03963) or (smc04081 and smc03963)

Subsystem: Glycerolipid metabolism